Protein modification in Homo sapiens
Subsystem of blankName (kaist-sbml/BtaSBML2964), a genome-scale metabolic model of Homo sapiens. It holds 8 reactions and 8 genes.

1. protein-omega-N-(ADP-D-ribosyl)-L-arginine ADP-ribosylhydrolase (MAR07624), EC 3.2.2.19
   [protein]-omega-N-(ADP-D-ribosyl)-L-arginine + H2O → [protein]-L-arginine + ADP-ribose  (cytosol)
   Genes: ADPRH
   KEGG R07626; MetaNetX MNXR111228

2. Protein arginine iminohydrolase (MAR07622), EC 3.5.3.15
   [protein]-L-arginine + H2O → [protein]-L-citrulline + NH4+  (cytosol)
   Genes: PADI2 or PADI3 or PADI1 or PADI4 or PADI6
   KEGG R02621; MetaNetX MNXR107622

3. MAR09735
   [protein]-L-citrulline + H2O → [protein] + citrulline  (cytosol)

4. MAR07282
   [protein] + asparagine → [protein]-L-asparagine + H2O  (cytosol)

5. MAR07616
   [protein] + tyrosine → [protein]-L-tyrosine + H2O  (cytosol)

6. 3'-Phosphoadenylylsulfate:protein-tyrosine O-sulfotransferase (MAR07619), EC 2.8.2.20
   [protein]-L-tyrosine + PAPS ⇌ [protein]-tyrosine-O-sulfate + H+ + PAP  (cytosol)
   Genes: TPST2 or TPST1
   KEGG R02586; MetaNetX MNXR107597

7. MAR07621
   [protein] + arginine → [protein]-L-arginine + H2O  (cytosol)

8. Nomega-(ADP-D-ribosyl)-L-arginine ADP-ribosylhydrolase (MAR07626), EC 3.2.2.19
   H2O + N(omega)-(ADP-D-ribosyl)-L-arginine → ADP-ribose + arginine  (cytosol)
   Genes: ADPRH
   KEGG R01886; MetaNetX MNXR107218